Sulfolipid metabolism in an organism or community that the file does not name
Subsystem of iMK_draft05 (jdtibochab/sensitivityAnalysis), a genome-scale metabolic model of an organism or community that the file does not name. It holds 8 reactions and 2 genes.
The model file names no subsystems; reactions are grouped by the subsystem or pathway that their identifiers have in BiGG, VMH, KEGG or MetaCyc, so a group may be only a fragment of its pathway.

1. Sulfoquinovosyldiacylglycerol synthase(14:0/16:0)
   1,2-Diacyl-sn-glycerol(14:0/16:0) + UDP-6-sulfoquinovose → H+ + Sulfoquinovosyl diacylglycerol(14:0/16:0) + UDP C9H11N2O12P2  (chloroplast)
   Genes: CylT019579-RA
   Note: Reaction included by getModelFromHomology

2. Sulfoquinovosyldiacylglycerol synthase(14:0/16:1(9Z))
   1,2-Diacyl-sn-glycerol(14:0/16:1(9Z)) + UDP-6-sulfoquinovose → H+ + Sulfoquinovosyl diacylglycerol(14:0/16:1(9Z)) + UDP C9H11N2O12P2  (chloroplast)
   Genes: CylT019579-RA
   Note: Reaction included by getModelFromHomology

3. Sulfoquinovosyldiacylglycerol synthase(16:1(9Z)/16:0)
   1,2-Diacyl-sn-glycerol(16:1(9Z)/16:0) + UDP-6-sulfoquinovose → H+ + Sulfoquinovosyl diacylglycerol(16:1(9Z)/16:0) + UDP C9H11N2O12P2  (chloroplast)
   Genes: CylT019579-RA
   Note: Reaction included by getModelFromHomology

4. Sulfoquinovosyldiacylglycerol synthase(16:1(9Z)/16:1(9Z))
   1,2-Diacyl-sn-glycerol (dihexadec-9-enoyl, n-C16:1) + UDP-6-sulfoquinovose → H+ + Sulfoquinovosyldiacylglycerol (n-C16 1) + UDP C9H11N2O12P2  (chloroplast)
   Genes: CylT019579-RA
   Note: Reaction included by getModelFromHomology

5. Sulfoquinovosyldiacylglycerol synthase(20:5(5Z,8Z,11Z,14Z,17Z)/16:0)
   1,2-Diacyl-sn-glycerol(20:5(5Z,8Z,11Z,14Z,17Z)/16:0) + UDP-6-sulfoquinovose → H+ + Sulfoquinovosyl diacylglycerol(20:5(5Z,8Z,11Z,14Z,17Z)/16:0) + UDP C9H11N2O12P2  (chloroplast)
   Genes: CylT019579-RA
   Note: Reaction included by getModelFromHomology

6. Sulfoquinovosyldiacylglycerol synthase(20:5(5Z,8Z,11Z,14Z,17Z)/16:1(9Z))
   1,2-Diacyl-sn-glycerol(20:5(5Z,8Z,11Z,14Z,17Z)/16:1(9Z)) + UDP-6-sulfoquinovose → H+ + Sulfoquinovosyl diacylglycerol(20:5(5Z,8Z,11Z,14Z,17Z)/16:1(9Z)) + UDP C9H11N2O12P2  (chloroplast)
   Genes: CylT019579-RA
   Note: Reaction included by getModelFromHomology

7. Sulfolipid synthase (16:0/16:0)
   1,2-Diacyl-sn-glycerol (dihexadecanoyl, n-C16:0) + UDP-6-sulfoquinovose → H+ + Sulfoquinovosyldiacylglycerol (n-C16 0) + UDP C9H11N2O12P2  (chloroplast)
   Genes: CylT019579-RA
   Note: Reaction included by getModelFromHomology

8. Sulfoquinovosyldiacylglycerol synthase(16:1(9Z)/24:0)
   1,2-Diacyl-sn-glycerol (16:1(9Z)/24:0) + UDP-6-sulfoquinovose → H+ + Sulfoquinovosyl diacylglycerol(16:1(9Z)/24:0) + UDP C9H11N2O12P2  (cytosol)
   Genes: CylT018681-RA
   Note: Reaction included by getModelFromHomology

Genes: CylT019579-RA, CylT018681-RA